One subsystem of AGORA2 Acinetobacter baumannii AB TG2018, a genome-scale metabolic model of Acinetobacter baumannii AB TG2018, version 2.01: 3 reactions and 8 genes.

- 2 H+ + 2 superoxide => Hydrogen peroxide + O2 in the cytosol. Superoxide Dismutase (EC 1.15.1.1), encoded by B771_RS0114870 or B771_RS0109195.
- Hydrogen peroxide + Reduced thioredoxin => 2 H2O + Oxidized thioredoxin in the cytosol. hydrogen peroxide reductase (thioredoxin) (EC 1.11.1.7), encoded by B771_RS0111830 or B771_RS0105255.
- 2 Hydrogen peroxide => 2 H2O + O2 in the cytosol. Hydrogen-Peroxide:Hydrogen-Peroxide Oxidoreductase Ec:1.11.1.6, encoded by B771_RS0100155 or B771_RS0102110 or B771_RS0106990 or B771_RS0103875.

Genes: B771_RS0114870, B771_RS0109195, B771_RS0111830, B771_RS0105255, B771_RS0100155, B771_RS0102110, B771_RS0106990, B771_RS0103875

Subsystem: ROS detoxification